ecModel_batch (SysBioChalmers/EnzymeConstrained_humanModels): Urea cycle
Organism: Homo sapiens
3 reactions and 1 gene.

reaction | equation | compartment | EC | gene rule | PMID
Carbon-Dioxide:Ammonia Ligase (ADP-Forming, Carbamate-Phosphorylating)  (No1) | 2 ATP [mitochondria] + CO2 [mitochondria] + H2O [mitochondria] + NH4+ [mitochondria] + 0.0053419 prot_P31327 [extracellular] → 2 ADP [mitochondria] + carbamoyl-phosphate [mitochondria] + 3 H+ [mitochondria] + Pi [mitochondria] | several | - | CPS1 | -
RE0691 | 4-aminobutanal → 1-pyrroline + H2O | cytosol | 2.6.1.82 | - | -
RE0691C (reversible) | 1-pyrroline + H2O → 4-aminobutanal | cytosol | 2.6.1.82 | - | -